KBase model GCF_000012725.1: genome-scale metabolic model of Nitrobacter winogradskyi Nb-255

The model has 991 reactions, 969 metabolites and 598 genes. Metabolites by compartment: cytosol 928, extracellular space 41.
The model file names no subsystems; reactions are grouped by the subsystem or pathway that their identifiers have in BiGG, VMH, KEGG or MetaCyc, so a group may be only a fragment of its pathway.

Subsystems (reactions, genes):
- Reactions with no subsystem: 195, 165
- Glycerophospholipid metabolism: 85, 10
- Exchange and demand reactions: 44, 0
- Purine metabolism: 33, 25
- Fatty acid biosynthesis: 30, 13
- Pyrimidine metabolism: 27, 25
- Porphyrin and chlorophyll metabolism: 22, 17
- Arginine and proline metabolism: 21, 15
- Transport: 20, 26
- Glycine, serine and threonine metabolism: 20, 19
- Phenylalanine, tyrosine and tryptophan biosynthesis: 19, 16
- Glycolysis / Gluconeogenesis: 18, 18
- Lipopolysaccharide biosynthesis: 18, 11
- Cysteine and methionine metabolism: 17, 14
- Fatty acid elongation: 17, 6
- Valine, leucine and isoleucine degradation: 16, 15
- Transport, Inner Membrane: 14, 15
- Folate biosynthesis: 13, 7
- Ubiquinone and other terpenoid-quinone biosynthesis: 13, 7
- Glyoxylate and dicarboxylate metabolism: 13, 9
- Histidine metabolism: 12, 15
- Terpenoid backbone biosynthesis: 12, 7
- Alanine, aspartate and glutamate metabolism: 12, 12
- Inorganic Ion Transport and Metabolism: 12, 16
- Citrate cycle (TCA cycle): 11, 9
- Pantothenate and CoA biosynthesis: 11, 10
- Oxidative Phosphorylation: 10, 21
- Amino sugar and nucleotide sugar metabolism: 10, 11
- Pentose phosphate pathway: 10, 10
- Lipopolysaccharide Biosynthesis / Recycling: 10, 0
- Riboflavin metabolism: 9, 5
- Nicotinate and nicotinamide metabolism: 9, 9
- Valine, leucine and isoleucine biosynthesis: 9, 8
- Lysine biosynthesis: 9, 6
- Pyruvate metabolism: 9, 9
- Vitamin B6 metabolism: 8, 6
- Peptidoglycan biosynthesis: 7, 4
- Streptomycin biosynthesis: 7, 7
- One carbon pool by folate: 7, 4
- Glutathione metabolism: 6, 8
- Thiamine metabolism: 6, 6
- Starch and sucrose metabolism: 6, 3
- Fructose and mannose metabolism: 5, 5
- beta-Alanine metabolism: 5, 6
- Propanoate metabolism: 5, 3
- Nitrogen metabolism: 5, 4
- Fatty Acid Degradation: 5, 7
- Carbon fixation in photosynthetic organisms: 5, 9
- Sulfur metabolism: 5, 6
- Cofactor and Prosthetic Group Biosynthesis: 4, 4
- Lysine degradation: 4, 4
- Alternate Carbon Metabolism: 4, 4
- Carotenoid biosynthesis: 3, 2
- Phenylalanine metabolism: 3, 3
- D-Alanine metabolism: 3, 2
- D-Glutamine and D-glutamate metabolism: 3, 3
- Naphthalene degradation: 3, 1
- Biotin metabolism: 3, 3
- Synthesis and degradation of ketone bodies: 3, 4
- Cysteine Metabolism: 2, 3
- glycerol-3-phosphate to cytochrome bo oxidase electron transfer: 2, 1
- Lipid A-core biosynthesis (E. coli K-12): 2, 2
- Inositol phosphate metabolism: 2, 1
- Methane metabolism: 2, 4
- superpathway of chorismate metabolism: 2, 1
- Citric Acid Cycle: 2, 4
- adenosylcobalamin biosynthesis II (aerobic): 2, 1
- aerobic respiration I (cytochrome c): 2, 5
- Glycerolipid metabolism: 2, 2
- long-chain fatty acid activation: 2, 2
- Valine, leucine, and isoleucine metabolism: 2, 2
- Benzoate degradation: 1, 1
- (aminomethyl)phosphonate degradation: 1, 1
- Taurine and hypotaurine metabolism: 1, 1
- Polycyclic aromatic hydrocarbon degradation: 1, 1
- Transport, Vacuolar: 1, 0
- Purine and Pyrimidine Biosynthesis: 1, 1
- Cyanoamino acid metabolism: 1, 1
- superpathway of phospholipid biosynthesis I (bacteria): 1, 2
- Peptidoglycan Metabolism: 1, 1
- Aminobenzoate degradation: 1, 1
- Pentose and glucuronate interconversions: 1, 1
- superoxide radicals degradation: 1, 2
- Galactose metabolism: 1, 3
- Dioxin degradation: 1, 1
- Oxidoreduction of electron transfer metabolites: 1, 14
- rubber biosynthesis: 1, 1
- Alanine and Aspartate Metabolism: 1, 1
- heterolactic fermentation: 1, 1
- ATP biosynthesis: 1, 6
- Butanoate metabolism: 1, 2
- enterobacterial common antigen biosynthesis: 1, 1
- Methionine and cysteine metabolism: 1, 1
- L-valine degradation I: 1, 1
- Carbon fixation pathways in prokaryotes: 1, 4
- superpathway of cytosolic glycolysis (plants), pyruvate dehydrogenase and TCA cycle: 1, 3
- Styrene degradation: 1, 1
- trehalose biosynthesis I: 1, 1
- Nucleotide Metabolism: 1, 1
- superpathway of histidine, purine, and pyrimidine biosynthesis: 1, 1
- Transport, Outer Membrane Porin: 1, 1
- Tryptophan metabolism: 1, 1
- Alternate Carbon: 1, 1
- pentose phosphate pathway (oxidative branch) I: 1, 1
- Fatty acid activation: 1, 2
- Threonine and Lysine Metabolism: 1, 0
- Teichoic acid biosynthesis: 1, 0
- L-lysine biosynthesis I: 1, 0
- Fatty acid synthesis: 1, 0
- superpathway of (Kdo)2-lipid A biosynthesis: 1, 0
- Transport, extracellular: 1, 0
- Lipids: 1, 0
- Toluene degradation: 1, 0

Biomass reaction GramNegativeBiomass auto biomass: 35.5403 H2O + 40.1102 ATP + 0.00309647 NAD + 0.00309647 NADP + 0.00309647 CoA + 0.00309647 FAD + 0.00309647 Pyridoxal phosphate + 0.00309647 S-Adenosyl-L-methionine + 0.219088 L-Glutamate + 0.00309647 Heme + 0.00309647 Mn2+ + 0.50987 Glycine + 0.00309647 Zn2+ + 0.427934 L-Alanine + 0.135407 GTP + 0.285438 L-Lysine + 0.200831 L-Aspartate + 0.00309647 GSH + 0.00309647 Sulfate + 0.246697 L-Arginine + 0.0841036 CTP + 0.219088 L-Glutamine + 0.179456 L-Serine + 0.00309647 TPP + 0.00309647 Cu2+ + 0.127801 L-Methionine + 0.0908319 UTP + 0.00309647 Ca2+ + 0.0472019 L-Tryptophan + 0.154519 L-Phenylalanine + 0.120677 L-Tyrosine + 0.0761465 L-Cysteine + 0.00309647 Tetrahydrofolate + 0.00309647 Cl- + 0.375389 L-Leucine + 0.0121742 dATP + 0.00309647 Putrescine + 0.0792636 L-Histidine + 0.184355 L-Proline + 0.200831 L-Asparagine + 0.00309647 Co2+ + 0.352233 L-Valine + 0.211073 L-Threonine + 0.00309647 Calomide + 0.00309647 10-Formyltetrahydrofolate + 0.00309647 K+ + 0.00309647 Riboflavin + 0.0198632 dGTP + 0.00309647 Mg + 0.00309647 Spermidine + 0.241799 L-Isoleucine + 0.00309647 5-Methyltetrahydrofolate + 0.0198632 dCTP + 0.0121742 TTP + 0.00309647 Siroheme + 0.0250106 Bactoprenyl diphosphate + 0.00309647 Fe2+ + 0.00309647 fe3 + 0.00309647 ACP + 0.00309647 2-Demethylmenaquinone 8 + 0.0250106 core oligosaccharide lipid A + 0.00309647 Menaquinone 8 + 0.010648 phosphatidylethanolamine dioctadecanoyl + 0.010648 Phosphatidylglycerol dioctadecanoyl + 0.00309647 Ubiquinone-8 + 0.0250106 Peptidoglycan polymer (n subunits) + 0.010648 Diisoheptadecanoylphosphatidylethanolamine + 0.010648 Dianteisoheptadecanoylphosphatidylethanolamine + 0.010648 Diisoheptadecanoylphosphatidylglycerol + 0.010648 Dianteisoheptadecanoylphosphatidylglycerol + 0.010648 Stearoylcardiolipin (B. subtilis) + 0.010648 Isoheptadecanoylcardiolipin (B. subtilis) + 0.010648 Anteisoheptadecanoylcardiolipin (B. subtilis) + Protein biosynthesis + DNA replication + RNA transcription => 40 ADP + 39.9969 Phosphate + 0.484593 PPi + 40 H+ + 0.00309647 Dimethylbenzimidazole + 0.00309647 Cobinamide + Biomass + 0.00309647 apo-ACP + 0.0250106 Peptidoglycan polymer (n-1 subunits)